# Cardiolipin Biosynthesis CL(i-13:0/14:0/i-21:0/23:0) (SMP0231626)

Organism: Homo sapiens
Category: Metabolite Pathway / Metabolic

## Reactions among these elements
1. Dihydroxyacetone phosphate + NADH => Glycerol 3-phosphate + NAD; catalyst: Glycerol-3-phosphate dehydrogenase [NAD(+)], cytoplasmic (GPD1)
2. Isotridecanoyl-CoA + Glycerol 3-phosphate => Coenzyme A + LysoPA(i-13:0/0:0); catalyst: Glycerol-3-phosphate acyltransferase (GPAM)

## Proteins
Glycerol-3-phosphate dehydrogenase [NAD(+)], cytoplasmic (GPD1, P21695); 1-Acyl-sn-glycerol-3-phosphate acyltransferase epsilon (AGPAT5, Q9NUQ2); Phosphatidate cytidylyltransferase 2 (CDS2, O95674); CDP-diacylglycerol--glycerol-3-phosphate 3-phosphatidyltransferase, mitochondrial (PGS1, Q32NB8); Phosphatidylglycerophosphatase and protein-tyrosine phosphatase 1 (PTPMT1, Q8WUK0); Cardiolipin synthase (CRLS1, Q9UJA2); Glycerol-3-phosphate acyltransferase

## Genes in the diagram
GPAM

## Metabolites
Coenzyme A; Cytidine monophosphate; Cytidine triphosphate; Dihydroxyacetone phosphate; Glycerol 3-phosphate; Hydrogen Ion; Isotridecanoyl-CoA; LysoPA(i-13:0/0:0); NAD; NADH; PG(16:0/16:0); Phosphate; Pyrophosphate; Tetradecanoyl-CoA ; Water

## Summary
Cardiolipin (CL) is an important component of the inner mitochondrial membrane where it constitutes about 20% of the total lipid composition. It is essential for the optimal function of numerous enzymes that are involved in mitochondrial energy metabolism (Wikipedia). Cardiolipin biosynthesis occurs mainly in the mitochondria, but there also exists an alternative synthesis route for CDP-diacylglycerol that takes place in the endoplasmic reticulum. This second route may supplement this pathway. All membrane-localized enzymes are coloured dark green in the image. First, dihydroxyacetone phosphate (or glycerone phosphate) from glycolysis is used by the cytosolic enzyme glycerol-3-phosphate dehydrogenase [NAD(+)] to synthesize sn-glycerol 3-phosphate. Second, the mitochondrial outer membrane enzyme glycerol-3-phosphate acyltransferase esterifies an acyl-group to the sn-1 position of sn-glycerol 3-phosphate to form 1-acyl-sn-glycerol 3-phosphate (lysophosphatidic acid or LPA). Third, the enzyme 1-acyl-sn-glycerol-3-phosphate acyltransferase converts LPA into phosphatidic acid (PA or 1,2-diacyl-sn-glycerol 3-phosphate) by esterifying an acyl-group to the sn-2 position of the glycerol backbone. PA is then transferred to the inner mitochondrial membrane to continue cardiolipin synthesis. Fourth, magnesium-dependent phosphatidate cytidylyltransferase catalyzes the conversion of PA into CDP-diacylglycerol. Fifth, CDP-diacylglycerol--glycerol-3-phosphate 3-phosphatidyltransferase synthesizes phosphatidylglycerophosphate (PGP). Sixth, phosphatidylglycerophosphatase and protein-tyrosine phosphatase dephosphorylates PGP to form phosphatidylglycerol (PG). Last, cardiolipin synthase catalyzes the synthesis of cardiolipin by transferring a phosphatidyl group from a second CDP-diacylglycerol to PG. It requires a divalent metal cation cofactor.

## References
PMID 16678169, PMID 21173190, PMID 22409430, PMID 18238778, PMID 16460752, PMID 24549054, PMID 7772607, PMID 14702039, PMID 17974005